Cardiolipin Biosynthesis CL(20:3(5Z,8Z,11Z)/20:4(8Z,11Z,14Z,17Z)/20:4(8Z,11Z,14Z,17Z)/20:5(5Z,8Z,11Z,14Z,17Z)) (SMP0086692, PW087711)

Organism: Caenorhabditis elegans
Category: Metabolite Pathway / Metabolic

Summary:
Cardiolipin (CL) is an important component of the inner mitochondrial membrane where it constitutes about 20% of the total lipid composition. It is essential for the optimal function of numerous enzymes that are involved in mitochondrial energy metabolism (Wikipedia). Cardiolipin biosynthesis occurs mainly in the mitochondria, but there also exists an alternative synthesis route for CDP-diacylglycerol that takes place in the endoplasmic reticulum. This second route may supplement this pathway. All membrane-localized enzymes are coloured dark green in the image. First, dihydroxyacetone phosphate (or glycerone phosphate) from glycolysis is used by the cytosolic enzyme glycerol-3-phosphate dehydrogenase [NAD(+)] to synthesize sn-glycerol 3-phosphate. Second, the mitochondrial outer membrane enzyme glycerol-3-phosphate acyltransferase esterifies an acyl-group to the sn-1 position of sn-glycerol 3-phosphate to form 1-acyl-sn-glycerol 3-phosphate (lysophosphatidic acid or LPA). Third, the enzyme 1-acyl-sn-glycerol-3-phosphate acyltransferase converts LPA into phosphatidic acid (PA or 1,2-diacyl-sn-glycerol 3-phosphate) by esterifying an acyl-group to the sn-2 position of the glycerol backbone. PA is then transferred to the inner mitochondrial membrane to continue cardiolipin synthesis. Fourth, magnesium-dependent phosphatidate cytidylyltransferase catalyzes the conversion of PA into CDP-diacylglycerol. Fifth, CDP-diacylglycerol--glycerol-3-phosphate 3-phosphatidyltransferase synthesizes phosphatidylglycerophosphate (PGP). Sixth, phosphatidylglycerophosphatase and protein-tyrosine phosphatase dephosphorylates PGP to form phosphatidylglycerol (PG). Last, cardiolipin synthase catalyzes the synthesis of cardiolipin by transferring a phosphatidyl group from a second CDP-diacylglycerol to PG.

Reactions:
1. NADH + Dihydroxyacetone phosphate + Hydrogen Ion => NAD + Glycerol 3-phosphate; catalyst: Glycerol-3-phosphate dehydrogenase [NAD(+)], cytoplasmic (gpdh-2)
2. Meadoyl-CoA + Glycerol 3-phosphate => Coenzyme A + LPA(20:3(5Z,8Z,11Z)/0:0); catalyst: Probable glycerol-3-phosphate acyltransferase, mitochondrial (acl-6)
3. LPA(20:3(5Z,8Z,11Z)/0:0) + Eicosatetraenoyl-CoA => Coenzyme A + PA(20:3(5Z,8Z,11Z)/20:4(8Z,11Z,14Z,17Z)); catalyst: Putative 1-acyl-sn-glycerol-3-phosphate acyltransferase acl-1 (acl-1)
4. Transport: PA(20:3(5Z,8Z,11Z)/20:4(8Z,11Z,14Z,17Z)) [Mitochondrial Outer Membrane] => PA(20:3(5Z,8Z,11Z)/20:4(8Z,11Z,14Z,17Z)) [Mitochondrial Inner Membrane]
5. Cytidine triphosphate + PA(20:3(5Z,8Z,11Z)/20:4(8Z,11Z,14Z,17Z)) => CDP-DG(20:3(5Z,8Z,11Z)/20:4(8Z,11Z,14Z,17Z)) + Pyrophosphate; catalyst: Phosphatidate cytidylyltransferase (cdgs-1); EC 2.7.7.41
6. CDP-DG(20:3(5Z,8Z,11Z)/20:4(8Z,11Z,14Z,17Z)) + Glycerol 3-phosphate => Cytidine monophosphate + PGP(20:3(5Z,8Z,11Z)/20:4(8Z,11Z,14Z,17Z)); catalyst: CDP-diacylglycerol--glycerol-3-phosphate 3-phosphatidyltransferase (pgs-1); EC 2.7.8.5
7. Water + PGP(20:3(5Z,8Z,11Z)/20:4(8Z,11Z,14Z,17Z)) => PG(20:3(5Z,8Z,11Z)/20:4(8Z,11Z,14Z,17Z)) + Phosphate; catalyst: Uncharacterized protein (F13D11.3)
8. PG(20:3(5Z,8Z,11Z)/20:4(8Z,11Z,14Z,17Z)) + CDP-DG(20:4(8Z,11Z,14Z,17Z)/20:5(5Z,8Z,11Z,14Z,17Z)) => Cytidine monophosphate + CL(20:3(5Z,8Z,11Z)/20:4(8Z,11Z,14Z,17Z)/20:4(8Z,11Z,14Z,17Z)/20:5(5Z,8Z,11Z,14Z,17Z)); catalyst: Probable cardiolipin synthase (CMP-forming) (crls-1)

Linked pathways:
Glycolysis via Dihydroxyacetone phosphate

Proteins:
Probable glycerol-3-phosphate dehydrogenase 2 (gpdh-2, P34517); Probable cardiolipin synthase (CMP-forming) (crls-1, O01916); Uncharacterized protein (F13D11.3, Q19388); CDP-diacylglycerol--glycerol-3-phosphate 3-phosphatidyltransferase (pgs-1, Q9BL79); Phosphatidate cytidylyltransferase (cdgs-1, P53439); Putative 1-acyl-sn-glycerol-3-phosphate acyltransferase acl-1 (acl-1, Q93841); Probable glycerol-3-phosphate acyltransferase, mitochondrial (acl-6, Q22949)

Metabolites:
CDP-DG(20:3(5Z,8Z,11Z)/20:4(8Z,11Z,14Z,17Z)); CDP-DG(20:4(8Z,11Z,14Z,17Z)/20:5(5Z,8Z,11Z,14Z,17Z)); CL(20:3(5Z,8Z,11Z)/20:4(8Z,11Z,14Z,17Z)/20:4(8Z,11Z,14Z,17Z)/20:5(5Z,8Z,11Z,14Z,17Z)); Coenzyme A; Cytidine monophosphate; Cytidine triphosphate; Dihydroxyacetone phosphate; Eicosatetraenoyl-CoA; Glycerol 3-phosphate; Hydrogen Ion; LPA(20:3(5Z,8Z,11Z)/0:0); Meadoyl-CoA; NAD; NADH; PA(20:3(5Z,8Z,11Z)/20:4(8Z,11Z,14Z,17Z)); PG(20:3(5Z,8Z,11Z)/20:4(8Z,11Z,14Z,17Z)); PGP(20:3(5Z,8Z,11Z)/20:4(8Z,11Z,14Z,17Z)); Phosphate; Pyrophosphate; Water

References:
PMID 22409430, PMID 28978773, PMID 26121959, PMID 7906398, PMID 9851916, PMID 24449268